Lactobacillus plantarum strain RI-510 (Tjmoutinho/Lactobacillus): Pentose and glucuronate interconversions
Organism: Lactiplantibacillus plantarum
9 reactions and 12 genes.
The model file names no subsystems; reactions are grouped by the subsystem or pathway that their identifiers have in BiGG, VMH, KEGG or MetaCyc, so a group may be only a fragment of its pathway.

1. Xylitol:NAD+ 2-oxidoreductase (D-xylulose-forming) (rxn01385_c), EC 1.1.1.9
   NAD + Xylitol <=> NADH + H+ + D-Lyxulose  (cytosol)
   Genes: 1590_._373_._peg_._1822

2. D-xylose aldose-ketose-isomerase (rxn01044_c), EC 5.3.1.5
   Xylose <=> D-Lyxulose  (cytosol)
   Genes: 1590_._373_._peg_._195

3. ATP:D-ribulose 5-phosphotransferase (rxn01114_c), EC 2.7.1.16, 2.7.1.47
   ATP + D-Ribulose <=> ADP + H+ + D-Ribulose5-phosphate  (cytosol)
   Genes: 1590_._373_._peg_._804

4. UTP:alpha-D-glucose-1-phosphate uridylyltransferase (rxn00213_c), EC 2.7.7.9
   UTP + Glucose-1-phosphate <=> PPi + UDP-glucose  (cytosol)
   Genes: 1590_._373_._peg_._3056

5. 2-Dehydro-3-deoxy-D-gluconate:NAD+ 5-oxidoreductase (rxn01124_c), EC 1.1.1.125, 1.1.1.127
   NAD + 2-keto-3-deoxygluconate <=> NADH + H+ + 2,5-Diketo-3-deoxy-D-gluconate  (cytosol)
   Genes: 1590_._373_._peg_._2993 or 1590_._373_._peg_._2993

6. L-ribulose-5-phosphate 3-epimerase (rxn02321_c), EC 5.-.-.-, 5.1.3.1, 5.1.3.22
   L-ribulose-5-phosphate <=> L-Xylulose 5-phosphate  (cytosol)
   Genes: 1590_._373_._peg_._1011 or 1590_._373_._peg_._3366

7. L-Arabitol:NADP+ 1-oxidoreductase (rxn01291_c), EC 1.1.1.21
   NADP + L-Lyxitol <=> NADPH + H+ + L-Arabinose  (cytosol)
   Genes: 1590_._373_._peg_._1337 or 1590_._373_._peg_._827

8. L-Arabinose aldose-ketose-isomerase (rxn01292_c), EC 5.3.1.4
   L-Arabinose <=> L-Ribulose  (cytosol)
   Genes: 1590_._373_._peg_._3224

9. L-xylulose 1-phosphate glycolaldehyde-lyase (glycerone-phosphate-forming) (rxn01308_c), EC 4.1.2.19
   L-Xylulose 1-phosphate <=> Glycerone-phosphate + Glycolaldehyde  (cytosol)
   Genes: 1590_._373_._peg_._1158 or 1590_._373_._peg_._537

Genes: 1590_._373_._peg_._1822, 1590_._373_._peg_._804, 1590_._373_._peg_._3224, 1590_._373_._peg_._195, 1590_._373_._peg_._3056, 1590_._373_._peg_._2993, 1590_._373_._peg_._1011, 1590_._373_._peg_._3366, 1590_._373_._peg_._1337, 1590_._373_._peg_._827, 1590_._373_._peg_._1158, 1590_._373_._peg_._537